One subsystem of Model Exported from COBRA Toolbox (emilpaulitz/PCM), a genome-scale metabolic model of an organism or community that the file does not name: 8 reactions and 4 genes.

- D-Fructose 6-phosphate + Glyceraldehyde 3-phosphate → 2 H+, proton + Xylulose 5-phosphate + Erythrose 4-phosphate in the chloroplast. D-Fructose 6-phosphate:D-glyceraldehyde-3-phosphate glycolaldehyde transferase (EC 2.2.1.1), encoded by ATBla_1_2G44520.
- 2 H+, proton + Xylulose 5-phosphate + Erythrose 4-phosphate → D-Fructose 6-phosphate + Glyceraldehyde 3-phosphate in the chloroplast. D-Fructose 6-phosphate:D-glyceraldehyde-3-phosphate glycolaldehyde transferase (reversible) (EC 2.2.1.1), encoded by ATBla_1_2G44520.
- D-Fructose 6-phosphate + Glyceraldehyde 3-phosphate → 2 H+, proton + Xylulose 5-phosphate + Erythrose 4-phosphate in the chloroplast. D-Fructose 6-phosphate:D-glyceraldehyde-3-phosphate glycolaldehyde transferase (EC 2.2.1.1), encoded by ATBla_1_3G55910.
- 2 H+, proton + Xylulose 5-phosphate + Erythrose 4-phosphate → D-Fructose 6-phosphate + Glyceraldehyde 3-phosphate in the chloroplast. D-Fructose 6-phosphate:D-glyceraldehyde-3-phosphate glycolaldehyde transferase (reversible) (EC 2.2.1.1), encoded by ATBla_1_3G55910.
- D-Fructose 6-phosphate + Erythrose 4-phosphate → 2 H+, proton + Glyceraldehyde 3-phosphate + Sedoheptulose 7-phosphate in the chloroplast. sedoheptulose-7-phosphate:D-glyceraldehyde-3-phosphate glyceronetransferase (reversible) (EC 2.2.1.2), encoded by ATBla_1_5G21330.
- 2 H+, proton + Glyceraldehyde 3-phosphate + Sedoheptulose 7-phosphate → D-Fructose 6-phosphate + Erythrose 4-phosphate in the chloroplast. sedoheptulose-7-phosphate:D-glyceraldehyde-3-phosphate glyceronetransferase (EC 2.2.1.2), encoded by ATBla_1_5G21330.
- Xylulose 5-phosphate → Ribulose 5-phosphate in the chloroplast. D-Ribulose-5-phosphate 3-epimerase (reversible) (EC 5.1.3.1), encoded by ATBla_1_5G60130.
- Ribulose 5-phosphate → Xylulose 5-phosphate in the chloroplast. D-Ribulose-5-phosphate 3-epimerase (EC 5.1.3.1), encoded by ATBla_1_5G60130.

Genes: ATBla_1_2G44520, ATBla_1_3G55910, ATBla_1_5G60130, ATBla_1_5G21330

Subsystem: MetaCyc:pentose phosphate pathway (non-oxidative branch) I